One subsystem of Escherichia coli str. K-12 substr. MG1655 (brsynth/rpExtractSink), a genome-scale metabolic model of Escherichia coli K-12: 4 reactions and 4 genes.
The model file names no subsystems; reactions are grouped by the subsystem or pathway that their identifiers have in BiGG, VMH, KEGG or MetaCyc, so a group may be only a fragment of its pathway.

1. R26F0C5C0, EC 2.1.2.3, 3.5.4.10
   IMP + H2O <=> 5-formamido-1-(5-phospho-D-ribosyl)imidazole-4-carboxamide(2-)  (cytoplasm)
   Genes: PUR9_ECOLI

2. R8C94D057, EC 2.1.2.-
   ATP + formate + N(1)-(5-phospho-D-ribosyl)glycinamide(1-) => H(+) + N(2)-formyl-N(1)-(5-phospho-D-ribosyl)glycinamide(2-) + ADP + phosphate  (cytoplasm)
   Genes: PURT_ECOLI

3. RB87F9B6, EC 6.3.4.13
   H(+) + N(1)-(5-phospho-D-ribosyl)glycinamide(1-) + ADP + phosphate <=> glycine + ATP + 5-phospho-beta-D-ribosylaminium(1-)  (cytoplasm)
   Genes: PUR2_ECOLI

4. RC63EFB16, EC 2.4.2.14
   H2O + L-glutamine + 5-phospho-alpha-D-ribose 1-diphosphate => diphosphate + L-glutamate + 5-phospho-beta-D-ribosylaminium(1-)  (cytoplasm)
   Genes: PUR1_ECOLI

Subsystem: seed:De Novo Purine Biosynthesis/Ribose5P to PRPP